One subsystem of 1496.3070.PATRIC.KEGGprot.bhi (csbl/cdifficile_diet_interactions), a genome-scale metabolic model of an organism or community that the file does not name: 6 reactions and 6 genes.
The model file names no subsystems; reactions are grouped by the subsystem or pathway that their identifiers have in BiGG, VMH, KEGG or MetaCyc, so a group may be only a fragment of its pathway.
Gene identifiers with a prefix, such as aqt:FN924_17550, appear to be sequence matches in KEGG and can belong to other species.

1. 3-Fumarylpyruvate Fumarylhydrolase, EC 3.7.1.-, 3.7.1.20, 3.7.1.5
   3-Fumarylpyruvate + H2O => Fumarate + Pyruvate + H+  (cytosol)
   Genes: aqt:FN924_17550 or gej:A0V43_04730

2. 3,4-Dihydroxyphenylglycolaldehyde Reductase, EC 1.1.1.1
   3,4-Dihydroxymandelaldehyde + NADH + H+ <=> 3,4-Dihydroxyphenylethyleneglycol + NAD  (cytosol)
   Genes: pdc:CDIF630_03291 or pfu:PF0075 or pdc:CDIF630_03250 or toc:Toce_0214

3. Homogentisate:oxygen 1,2-oxidoreductase (decyclizing), EC 1.13.11.5
   O2 + Homogentisate => 4-Maleylacetoacetate + H+  (cytosol)

4. 4-Maleylacetoacetate cis-trans-isomerase, EC 5.2.1.2
   4-Maleylacetoacetate <=> Fumarylacetoacetate  (cytosol)

5. 4-Fumarylacetoacetate Fumarylhydrolase, EC 3.7.1.2
   Fumarylacetoacetate + H2O => H+ + Fumarate + Acetoacetate  (cytosol)

6. 4-Hydroxyphenylpyruvate:oxygen oxidoreductase (decarboxylating), EC 1.2.3.13
   2 p-hydroxyphenylpyruvate + O2 => 2 4-Hydroxyphenylacetate + 2 CO2  (cytosol)

Genes: aqt:FN924_17550, gej:A0V43_04730, pdc:CDIF630_03291, pfu:PF0075, pdc:CDIF630_03250, toc:Toce_0214

Subsystem: Tyrosine metabolism